E. coli iJR904 (bioasp/meneco-pp): Membrane Lipid Metabolism
Organism: an organism or community that the file does not name
28 reactions.
The model file names no subsystems; reactions are grouped by the subsystem or pathway that their identifiers have in BiGG, VMH, KEGG or MetaCyc, so a group may be only a fragment of its pathway.

1. Acyl-CoA dehydrogenase (butanoyl-CoA), EC 1.3.3.6, 1.3.8.1, 1.3.8.7
   Butanoyl-CoA + Flavin adenine dinucleotide oxidized <-> Flavin adenine dinucleotide reduced + Crotonoyl-CoA  (cytosol)

2. 3-hydroxyacyl-CoA dehydratase (3-hydroxybutanoyl-CoA), EC 4.2.1.150, 4.2.1.17, 4.2.1.55
   (S)-3-Hydroxybutanoyl-CoA <-> H2O + Crotonoyl-CoA  (cytosol)

3. Acyl-CoA dehydrogenase (hexanoyl-CoA), EC 1.3.99.3
   Flavin adenine dinucleotide oxidized + Hexanoyl-CoA (n-C6:0CoA) <-> Flavin adenine dinucleotide reduced + Trans-Hex-2-enoyl-CoA  (cytosol)

4. Acyl-CoA dehydrogenase (dodecanoyl-CoA), EC 1.3.3.6, 1.3.8.7, 1.3.8.8
   Dodecanoyl-CoA (n-C12:0CoA) + Flavin adenine dinucleotide oxidized <-> Flavin adenine dinucleotide reduced + Trans-Dodec-2-enoyl-CoA  (cytosol)

5. 3-hydroxyacyl-CoA dehydratase (3-hydroxydodecanoyl-CoA), EC 4.2.1.17, 4.2.1.74
   (S)-3-Hydroxydodecanoyl-CoA <-> H2O + Trans-Dodec-2-enoyl-CoA  (cytosol)

6. Acyl-CoA dehydrogenase (tetradecanoyl-CoA), EC 1.3.3.6, 1.3.8.7, 1.3.8.8
   Flavin adenine dinucleotide oxidized + Tetradecanoyl-CoA (n-C14:0CoA) <-> Flavin adenine dinucleotide reduced + Trans-Tetradec-2-enoyl-CoA  (cytosol)

7. 3-hydroxyacyl-CoA dehydratase (3-hydroxytetradecanoyl-CoA), EC 4.2.1.17, 4.2.1.74
   (S)-3-Hydroxytetradecanoyl-CoA <-> H2O + Trans-Tetradec-2-enoyl-CoA  (cytosol)

8. Acyl-CoA dehydrogenase (hexadecanoyl-CoA), EC 1.3.3.6, 1.3.8.7, 1.3.8.8
   Flavin adenine dinucleotide oxidized + Palmitoyl-CoA (n-C16:0CoA) <-> Flavin adenine dinucleotide reduced + Trans-Hexadec-2-enoyl-CoA  (cytosol)

9. 3-hydroxyacyl-CoA dehydratase (3-hydroxyhexadecanoyl-CoA), EC 4.2.1.17, 4.2.1.74
   (S)-3-Hydroxyhexadecanoyl-CoA <-> Trans-Hexadec-2-enoyl-CoA + H2O  (cytosol)

10. Acyl-CoA dehydrogenase (octadecanoyl-CoA)
   Flavin adenine dinucleotide oxidized + Stearoyl-CoA (n-C18:0CoA) <-> Flavin adenine dinucleotide reduced + Trans-Octadec-2-enoyl-CoA  (cytosol)

11. 3-hydroxyacyl-CoA dehydratase (3-hydroxyoctadecanoyl-CoA), EC 4.2.1.134, 4.2.1.17
   (S)-3-Hydroxyoctadecanoyl-CoA <-> Trans-Octadec-2-enoyl-CoA + H2O  (cytosol)

12. 3-hydroxyacyl-CoA dehydratase (3-hydroxyoctanoyl-CoA), EC 4.2.1.17, 4.2.1.74
   (S)-3-Hydroxyoctanoyl-CoA <-> Trans-Oct-2-enoyl-CoA + H2O  (cytosol)

13. 3-hydroxyacyl-CoA dehydratase (3-hydroxydecanoyl-CoA), EC 4.2.1.17, 4.2.1.74
   (S)-3-Hydroxydecanoyl-CoA <-> H2O + Trans-Dec-2-enoyl-CoA  (cytosol)

14. 3-hydroxyacyl-CoA dehydrogenase (acetoacetyl-CoA), EC 1.1.1.35
   (S)-3-Hydroxybutanoyl-CoA + Nicotinamide adenine dinucleotide -> H+ + Acetoacetyl-CoA + Nicotinamide adenine dinucleotide - reduced  (cytosol)

15. Acetyl-CoA C-acetyltransferase, EC 2.3.1.9
   2 Acetyl-CoA <-> Coenzyme A + Acetoacetyl-CoA  (cytosol)

16. 3-ketoacyl-CoA thiolase, EC 2.3.1.9
   Acetoacetyl-CoA + Coenzyme A -> 2 Acetyl-CoA  (cytosol)

17. Acetyl-CoA carboxylase, EC 6.4.1.2
   Acetyl-CoA + ATP C10H12N5O13P3 + Bicarbonate -> ADP C10H12N5O10P2 + Malonyl CoA C24H33N7O19P3S + H+ + Phosphate  (cytosol)

18. Malonyl-CoA-ACP transacylase, EC 2.3.1.-, 2.3.1.0, 2.3.1.39
   ACP + Malonyl CoA C24H33N7O19P3S <-> Malonyl-[acyl-carrier protein] + Coenzyme A  (cytosol)

19. Beta-ketoacyl-ACP synthase, EC 2.3.1.-, 2.3.1.179, 2.3.1.180
   Acetyl-ACP + H+ + Malonyl-[acyl-carrier protein] -> CO2 + ACP + Acetoacetyl-ACP  (cytosol)

20. Acetyl-CoA ACP transacylase, EC 2.3.1.-, 2.3.1.179, 2.3.1.180
   ACP + Acetyl-CoA <-> Acetyl-ACP + Coenzyme A  (cytosol)

21. Beta-ketoacyl-ACP synthase (2), EC 2.3.1.180
   Acetyl-CoA + H+ + Malonyl-[acyl-carrier protein] -> CO2 + Coenzyme A + Acetoacetyl-ACP  (cytosol)

22. Malonyl-ACP decarboxylase, EC 2.3.1, 4.1.1.87
   H+ + Malonyl-[acyl-carrier protein] -> CO2 + Acetyl-ACP  (cytosol)

23. 3-hydroxyacyl-CoA dehydrogenase (3-oxohexanoyl-CoA), EC 1.1.1.211, 1.1.1.35
   (S)-3-Hydroxyhexanoyl-CoA + Nicotinamide adenine dinucleotide -> H+ + Nicotinamide adenine dinucleotide - reduced + 3-Oxohexanoyl-CoA  (cytosol)

24. 3-hydroxyacyl-CoA dehydrogenase (3-oxodecanoyl-CoA), EC 1.1.1.211, 1.1.1.35
   (S)-3-Hydroxydecanoyl-CoA + Nicotinamide adenine dinucleotide -> H+ + 3-Oxodecanoyl-CoA + Nicotinamide adenine dinucleotide - reduced  (cytosol)

25. 3-hydroxyacyl-CoA dehydrogenase (3-oxododecanoyl-CoA), EC 1.1.1.211, 1.1.1.35
   (S)-3-Hydroxydodecanoyl-CoA + Nicotinamide adenine dinucleotide -> H+ + 3-Oxododecanoyl-CoA + Nicotinamide adenine dinucleotide - reduced  (cytosol)

26. 3-hydroxyacyl-CoA dehydrogenase (3-oxotetradecanoyl-CoA), EC 1.1.1.211, 1.1.1.35
   (S)-3-Hydroxytetradecanoyl-CoA + Nicotinamide adenine dinucleotide -> H+ + 3-Oxotetradecanoyl-CoA + Nicotinamide adenine dinucleotide - reduced  (cytosol)

27. 3-hydroxyacyl-CoA dehydrogenase (3-oxohexadecanoyl-CoA), EC 1.1.1.211, 1.1.1.35
   (S)-3-Hydroxyhexadecanoyl-CoA + Nicotinamide adenine dinucleotide -> H+ + 3-Oxohexadecanoyl-CoA + Nicotinamide adenine dinucleotide - reduced  (cytosol)

28. 3-hydroxyacyl-CoA dehydrogenase (3-oxooctadecanoyl-CoA), EC 1.1.1.35
   (S)-3-Hydroxyoctadecanoyl-CoA + Nicotinamide adenine dinucleotide -> H+ + 3oodcoa + Nicotinamide adenine dinucleotide - reduced  (cytosol)